Cardiolipin Biosynthesis CL(i-12:0/a-25:0/18:2(9Z,11Z)/i-21:0) (SMP0050752, PW051660)

Organism: Homo sapiens
Category: Disease

Description:
Cardiolipin (CL) is an important component of the inner mitochondrial membrane where it constitutes about 20% of the total lipid composition. It is essential for the optimal function of numerous enzymes that are involved in mitochondrial energy metabolism. (Wikipedia) Cardiolipin biosynthesis occurs mainly in the mitochondria, but there also exists an alternative synthesis route for CDP-diacylglycerol that takes place in the endoplasmic reticulum. This second route may supplement this pathway. All membrane-localized enzymes are coloured dark green in the image. First, dihydroxyacetone phosphate (or glycerone phosphate) from glycolysis is used by the cytosolic enzyme glycerol-3-phosphate dehydrogenase [NAD(+)] to synthesize sn-glycerol 3-phosphate. Second, the mitochondrial outer membrane enzyme glycerol-3-phosphate acyltransferase esterifies an acyl-group to the sn-1 position of sn-glycerol 3-phosphate to form 1-acyl-sn-glycerol 3-phosphate (lysophosphatidic acid or LPA). Third, the enzyme 1-acyl-sn-glycerol-3-phosphate acyltransferase converts LPA into phosphatidic acid (PA or 1,2-diacyl-sn-glycerol 3-phosphate) by esterifying an acyl-group to the sn-2 position of the glycerol backbone. PA is then transferred to the inner mitochondrial membrane to continue cardiolipin synthesis. Fourth, magnesium-dependent phosphatidate cytidylyltransferase catalyzes the conversion of PA into CDP-diacylglycerol. Fifth, CDP-diacylglycerol--glycerol-3-phosphate 3-phosphatidyltransferase synthesizes phosphatidylglycerophosphate (PGP). Sixth, phosphatidylglycerophosphatase and protein-tyrosine phosphatase dephosphorylates PGP to form phosphatidylglycerol (PG). Last, cardiolipin synthase catalyzes the synthesis of cardiolipin by transferring a phosphatidyl group from a second CDP-diacylglycerol to PG. It requires a divalent metal cation cofactor. Newly synthesized cardiolipins undergo remodeling, a process carried out by the enzyme tafazzin. A mutated tafazzin gene disrupts this post-synthetic remodeling and causes Barth syndrome (BTHS), an X-linked human disease (PMID: 16973164). BTHS patients seem to lack acyl specificity and consequently, many potential cardiolipin species can exist (PMID: 16226238).

Steps:
1. NADH + Dihydroxyacetone phosphate + Hydrogen Ion => NAD + Glycerol 3-phosphate; enzyme: Glycerol-3-phosphate dehydrogenase [NAD(+)], cytoplasmic (GPD1)
2. Isododecanoyl-CoA + Glycerol 3-phosphate => Coenzyme A + LPA(i-12:0/0:0); enzyme: Glycerol-3-phosphate acyltransferase 1, mitochondrial (GPAM)
3. LPA(i-12:0/0:0) + Anteisopentacosanoyl-CoA => Coenzyme A + PA(i-12:0/a-25:0); enzyme: 1-acyl-sn-glycerol-3-phosphate acyltransferase epsilon (AGPAT5)
4. PA(i-12:0/a-25:0) + Cytidine triphosphate => CDP-DG(i-12:0/a-25:0) + Pyrophosphate; enzyme: Phosphatidate cytidylyltransferase 2 (CDS2); EC 2.7.7.41
5. CDP-DG(i-12:0/a-25:0) + Glycerol 3-phosphate => Cytidine monophosphate + PGP(i-12:0/a-25:0); enzyme: CDP-diacylglycerol--glycerol-3-phosphate 3-phosphatidyltransferase, mitochondrial (PGS1); EC 2.7.8.5
6. Water + PGP(i-12:0/a-25:0) => PG(i-12:0/a-25:0) + Phosphate; enzyme: Phosphatidylglycerophosphatase and protein-tyrosine phosphatase 1 (PTPMT1)
7. PG(i-12:0/a-25:0) + CDP-DG(18:2(9Z,11Z)/i-21:0) => Cytidine monophosphate + CL(i-12:0/a-25:0/18:2(9Z,11Z)/i-21:0); enzyme: Cardiolipin synthase (CRLS1)

Linked pathways:
Glycolysis via Dihydroxyacetone phosphate

Proteins:
Phosphatidate cytidylyltransferase 2 (CDS2, O95674); Cardiolipin synthase (CRLS1, Q9UJA2); CDP-diacylglycerol--glycerol-3-phosphate 3-phosphatidyltransferase, mitochondrial (PGS1, Q32NB8); Glycerol-3-phosphate acyltransferase 1, mitochondrial (GPAM, Q9HCL2); Glycerol-3-phosphate dehydrogenase [NAD(+)], cytoplasmic (GPD1, P21695); Phosphatidylglycerophosphatase and protein-tyrosine phosphatase 1 (PTPMT1, Q8WUK0); 1-acyl-sn-glycerol-3-phosphate acyltransferase epsilon (AGPAT5, Q9NUQ2)

Metabolites:
Anteisopentacosanoyl-CoA; CDP-DG(18:2(9Z,11Z)/i-21:0); CDP-DG(i-12:0/a-25:0); CL(i-12:0/a-25:0/18:2(9Z,11Z)/i-21:0); Coenzyme A; Cytidine monophosphate; Cytidine triphosphate; Dihydroxyacetone phosphate; Glycerol 3-phosphate; Hydrogen Ion; Isododecanoyl-CoA; LPA(i-12:0/0:0); NAD; NADH; PA(i-12:0/a-25:0); PG(i-12:0/a-25:0); PGP(i-12:0/a-25:0); Phosphate; Pyrophosphate; Water

References:
PMID 16678169, PMID 21173190, PMID 22409430, PMID 18238778, PMID 16460752, PMID 24549054, PMID 7772607, PMID 14702039, PMID 17974005